iLF82_1304 (pascalaldo/bigg_models_data): Anaplerotic Reactions
Organism: an organism or community that the file does not name
8 reactions and 10 genes.

1. Isocitrate lyase, EC 4.1.3.1
   Isocitrate -> Glyoxylate + Succinate  (cytosol)
   Genes: LF82_0012

2. malate synthase, EC 2.3.3.9
   H2O + Acetyl-CoA + Glyoxylate -> H+ + L-Malate + CoA  (cytosol)
   Genes: LF82_0013 or LF82_0829

3. malic enzyme (NAD), EC 1.1.1.38, 1.1.1.39
   NAD+ + L-Malate -> CO2 + Pyruvate + NADH  (cytosol)
   Genes: LF82_1254

4. malic enzyme (NADP), EC 1.1.1.40
   L-Malate + NADP+ -> CO2 + NADPH + Pyruvate  (cytosol)
   Genes: LF82_1255

5. inorganic diphosphatase, EC 3.6.1.1
   H2O + Diphosphate -> 2 Phosphate + H+  (cytosol)
   Genes: LF82_2210 or LF82_1695 or LF82_1710

6. inorganic triphosphatase, EC 3.6.1.25
   H2O + Inorganic triphosphate -> Diphosphate + Phosphate + H+  (cytosol)
   Genes: LF82_1710 or LF82_2210

7. phosphoenolpyruvate carboxylase, EC 4.1.1.31
   CO2 + H2O + Phosphoenolpyruvate -> Phosphate + H+ + Oxaloacetate  (cytosol)
   Genes: LF82_1696

8. phosphoenolpyruvate carboxykinase, EC 4.1.1.49
   Oxaloacetate + ATP -> CO2 + Phosphoenolpyruvate + ADP  (cytosol)
   Genes: LF82_1601

Genes: LF82_0012, LF82_0013, LF82_0829, LF82_1254, LF82_1255, LF82_2210, LF82_1695, LF82_1710, LF82_1696, LF82_1601